AGORA2 Acinetobacter baumannii NIPH 2061: Glyoxylate and dicarboxylate metabolism
Organism: Acinetobacter baumannii NIPH 2061
14 reactions and 17 genes.

reaction | equation | compartment | EC | gene rule | PMID
FORAMD: formamidase | Formamide + H2O => Formate + Ammonium | cytosol | 3.5.1.49 | - | -
FDH: Formate Dehydrogenase | Formate + NAD+ => CO2 + NADH | cytosol | 1.2.1.2 | F977_RS18970 or F977_RS18965 | -
GLFRDO: glu-L[c]:ferredoxin oxidoreductase (transaminating) | Oxidized ferredoxin + 2 L-glutamate <=> 2-Oxoglutarate + Reduced ferredoxin + L-glutamine | cytosol | 1.4.7.1 | 1217645.3.2318_5.peg | -
GLXS: Glyoxylate synthase, reversible | CoA + H+ + L-malate <=> Acetyl-CoA + glyoxylate + H2O | cytosol | 2.3.3.9 | 1217645.3.1732_45.peg | -
GLXO1: Glyoxylate Oxidase | glyoxylate + H2O + NAD+ => 2 H+ + NADH + oxalate(2-) | cytosol | - | F977_RS18195 or F977_RS09890 or F977_RS17960 or F977_RS12020 or F977_RS07060 or F977_RS16420 or F977_RS14825 | -
GLYCLTDx: Glycolate dehydrogenase (NAD) | glyoxylate + H+ + NADH => glycolate + NAD+ | cytosol | 1.1.1.26 | F977_RS17160 and F977_RS17160 | -
GLYCLTDy: Glycolate Dehydrogenase (NADP) | glyoxylate + H+ + NADPH => glycolate + NADP+ | cytosol | 1.1.1.79 | F977_RS17160 and F977_RS17160 | -
HPYRI: hydroxypyruvate isomerase | 3-hydroxypyruvate <=> 2-Hydroxy-3-oxopropanoate | cytosol | 5.3.1.22 | F977_RS07640 | -
TRSAR: tartronate semialdehyde reductase irreversible | 2-Hydroxy-3-oxopropanoate + H+ + NADH => D-glycerate + NAD+ | cytosol | - | F977_RS14555 | -
TARCGLYL: (R,R)-tartrate carboxy-lyase (D-glycerate-forming) | H+ + L-tartrate <=> CO2 + D-glycerate | cytosol | 4.1.1.73 | F977_RS08855 and F977_RS08855 | -
TRSARry: tartronate semialdehyde reductase, NADP | 2-Hydroxy-3-oxopropanoate + H+ + NADPH <=> D-glycerate + NADP+ | cytosol | 1.1.1.60 | F977_RS14555 | -
PGLYCP: Phosphoglycolate Phosphatase | 2-phosphonatoglycolate(3-) + H2O => glycolate + phosphate | cytosol | 3.1.3.18 | F977_RS06180 or F977_RS08730 | -
TARTRDH: tartrate dehydrogenase | NAD+ + L-tartrate <=> H+ + NADH + Oxaloglycolate | cytosol | 1.1.1.93 | F977_RS08855 and F977_RS08855 | -
TARTRDH2: meso-Tartaric acid:NAD+ oxidoreductase | NAD+ + meso-Tartrate <=> H+ + NADH + Oxaloglycolate | cytosol | 1.1.1.93 | F977_RS08855 and F977_RS08855 | -